One subsystem of Path2Models BMID000000142471, a genome-scale metabolic model of Methanoregula formicica (strain DSM 22288 / NBRC 105244 / SMSP): 24 reactions and 10 genes.
The model assigns no subsystems; reactions are grouped by the KEGG pathway of their KEGG reaction, so a group may be only a fragment of its pathway. Arrows are two-way because the pipeline did not curate directions.

- H2O + citraconate(2-) <-> D-erythro-3-methylmalate(2-) in the intracellular. R03898 (EC 4.2.1.35), encoded by METFOR_RS03900 or METFOR_RS12640.
- NADH(2-) + CO(2) + 2-oxobutanoate <-> D-erythro-3-methylmalate(2-) + NAD(+) in the intracellular. (2R,3S)-3-methylmalate:NAD+ oxidoreductase (EC 1.1.1.85, 1.1.1.n5), encoded by METFOR_RS03890.
- H(+) + NADH(2-) + (2S)-2-isopropyl-3-oxosuccinate(2-) <-> NAD(+) + (2R,3S)-3-isopropylmalate(2-) in the intracellular. 3-Isopropylmalate:NAD+ oxidoreductase (EC 1.1.1.85), encoded by METFOR_RS03890.
- (2R,3S)-3-isopropylmalate(2-) <-> 2-isopropylmaleate(2-) + H2O in the intracellular. 3-Isopropylmalate hydro-lyase (EC 4.2.1.33), encoded by METFOR_RS03900 or METFOR_RS12640.
- (2S)-2-isopropylmalate(2-) <-> 2-isopropylmaleate(2-) + H2O in the intracellular. 2-Isopropylmalate hydro-lyase (EC 4.2.1.33), encoded by METFOR_RS03900 or METFOR_RS12640.
- H(+) + NADH(2-) + NH4(+) + 4-methyl-2-oxopentanoate <-> L-leucine zwitterion + H2O + NAD(+) in the intracellular. L-leucine:NAD+ oxidoreductase (deaminating) (EC 1.4.1.9), encoded by ilvE.
- 4-methyl-2-oxopentanoate + L-glutamate <-> L-leucine zwitterion + 2-oxoglutarate in the intracellular. L-Leucine:2-oxoglutarate aminotransferase (EC 2.6.1.42, 2.6.1.6, 2.6.1.67), encoded by ilvE.
- 3-methyl-2-oxobutanoate + L-glutamate <-> L-valine zwitterion + 2-oxoglutarate in the intracellular. L-Valine:2-oxoglutarate aminotransferase (EC 2.6.1.42, 2.6.1.6), encoded by ilvE.
- 2-oxoglutarate + L-isoleucine zwitterion <-> (S)-3-methyl-2-oxovalerate + L-glutamate in the intracellular. L-Isoleucine:2-oxoglutarate aminotransferase (EC 2.6.1.42, 2.6.1.67), encoded by ilvE.
- H2O + (S)-3-methyl-2-oxovalerate <-> (2R,3R)-2,3-dihydroxy-3-methylpentanoate in the intracellular. (R)-2,3-Dihydroxy-3-methylpentanoate hydro-lyase (EC 4.2.1.9), encoded by ilvD.
- H(+) + (R)-3-hydroxy-3-methyl-2-oxopentanoate + NADPH <-> (2R,3R)-2,3-dihydroxy-3-methylpentanoate + NADP(+) in the intracellular. (R)-2,3-Dihydroxy-3-methylpentanoate:NADP+ oxidoreductase (isomerizing) (EC 1.1.1.86), encoded by ilvC.
- H(+) + 3-hydroxy-3-methyl-2-oxobutanoate + NADPH <-> NADP(+) + 2,3-dihydroxy-3-methylbutanoate in the intracellular. (R)-2,3-Dihydroxy-3-methylbutanoate:NADP+ oxidoreductase (isomerizing) (EC 1.1.1.86), encoded by ilvC.
- 2,3-dihydroxy-3-methylbutanoate <-> H2O + 3-methyl-2-oxobutanoate in the intracellular. 2,3-Dihydroxy-3-methylbutanoate hydro-lyase (EC 4.2.1.9), encoded by ilvD.
- H2O + acetyl-CoA(4-) + 3-methyl-2-oxobutanoate <-> H(+) + CoA + (2S)-2-isopropylmalate(2-) in the intracellular. acetyl-CoA:3-methyl-2-oxobutanoate C-acetyltransferase (thioester-hydrolysing, carboxymethyl-forming) (EC 2.3.3.13, 4.1.3.12), encoded by METFOR_RS05815.
- 3-methyl-2-oxobutanoate + L-alanine zwitterion <-> L-valine zwitterion + pyruvate in the intracellular. L-Valine:pyruvate aminotransferase (EC 2.6.1.66), encoded by ilvE.
- H2O + acetyl-CoA(4-) + pyruvate <-> H(+) + CoA + D-citramalate(2-) in the intracellular. R07399 (EC 2.3.1.182), encoded by METFOR_RS08280.
- H2O + citraconate(2-) <-> D-citramalate(2-) in the intracellular. (R)-2-Methylmalate hydro-lyase (EC 4.2.1.35), encoded by METFOR_RS03900 or METFOR_RS12640.
- H(+) + 2-oxobutanoate + pyruvate <-> (S)-2-hydroxy-2-ethyl-3-oxobutanoate + CO(2) in the intracellular. pyruvate:2-oxobutanoate acetaldehydetransferase (decarboxylating) (EC 2.2.1.6, 4.1.3.18), encoded by ilvB or ilvN.
- (S)-2-hydroxy-2-ethyl-3-oxobutanoate <-> (R)-3-hydroxy-3-methyl-2-oxopentanoate in the intracellular. (S)-2-Aceto-2-hydroxybutanoate:NADP+ oxidoreductase (isomerizing) (EC 1.1.1.86, 5.4.99.3), encoded by ilvC.
- H(+) + 2 pyruvate <-> CO(2) + 2-acetyllactate in the intracellular. pyruvate:pyruvate acetaldehydetransferase (decarboxylating) (EC 2.2.1.6, 4.1.3.18), encoded by ilvB or ilvN.
- 3-hydroxy-3-methyl-2-oxobutanoate <-> 2-acetyllactate in the intracellular. 2-Acetolactate methylmutase (EC 1.1.1.86, 5.4.99.3), encoded by ilvC.
- H(+) + (2S)-2-isopropyl-3-oxosuccinate(2-) <-> CO(2) + 4-methyl-2-oxopentanoate in the intracellular. R01652 (EC 1.1.1.85), encoded by METFOR_RS03890.
- H(+) + NADH(2-) + NH4(+) + 3-methyl-2-oxobutanoate <-> L-valine zwitterion + H2O + NAD(+) in the intracellular. L-Valine:NAD+ oxidoreductase(deaminating) (EC 1.4.1.23, 1.4.1.9), encoded by ilvE.
- H2O + L-isoleucine zwitterion + NAD(+) <-> H(+) + NADH(2-) + NH4(+) + (S)-3-methyl-2-oxovalerate in the intracellular. L-Isoleucine:NAD+ oxidoreductase(deaminating) (EC 1.4.1.9), encoded by ilvE.

Subsystem: Valine, leucine and isoleucine biosynthesis